Path2Models BMID000000140876: Carotenoid biosynthesis
Organism: Amycolatopsis mediterranei S699
6 reactions and 3 genes.
The model assigns no subsystems; reactions are grouped by the KEGG pathway of their KEGG reaction, so a group may be only a fragment of its pathway. Arrows are two-way because the pipeline did not curate directions.

1. R07858
   Isorenieratene <=> beta-Isorenieratene  (intracellular)
   Genes: RAM_RS20455
   KEGG R07858

2. R07857
   all-trans-beta-carotene <=> beta-Isorenieratene  (intracellular)
   Genes: RAM_RS20455
   KEGG R07857

3. R07541
   gamma-carotene <=> Chlorobactene  (intracellular)
   Genes: RAM_RS20455
   KEGG R07541

4. Geranylgeranyl-diphosphate:geranylgeranyl-diphosphate geranylgeranyltransferase, EC 2.5.1.32, 2.5.1.99
   2 Geranylgeranyl diphosphate <=> diphosphate(3-) + (1R,2R,3R)-prephytoene diphosphate  (intracellular)
   Genes: RAM_RS11720 or RAM_RS20475
   KEGG R02065

5. prephytoene diphosphate:geranylgeranyl-diphosphate geranylgeranyltransferase, EC 2.5.1.32
   diphosphate(3-) + 15-cis-phytoene <=> (1R,2R,3R)-prephytoene diphosphate  (intracellular)
   Genes: RAM_RS11720 or RAM_RS20475
   KEGG R04218

6. prephytoene diphosphate:geranylgeranyl-diphosphate geranylgeranyltransferase, EC 2.5.1.32, 2.5.1.99
   diphosphate(3-) + all-trans-phytoene <=> (1R,2R,3R)-prephytoene diphosphate  (intracellular)
   Genes: RAM_RS11720 or RAM_RS20475
   KEGG R07270

Genes: RAM_RS20455, RAM_RS11720, RAM_RS20475